GCF_964248195.1 (pascalaldo/bigg_models_data): Nicotinate and nicotinamide metabolism
Organism: an organism or community that the file does not name
3 reactions and 2 genes.
The model file names no subsystems; reactions are grouped by the subsystem or pathway that their identifiers have in BiGG, VMH, KEGG or MetaCyc, so a group may be only a fragment of its pathway.

- L-Aspartate + NAD+ -> 2 H+ + Iminoaspartate + NADH in the cytosol. L-aspartate oxidase (EC 1.4.1.21), encoded by CLOINNGCF_964248195_20915. Rhea 42440, 42441; KEGG R07410; MetaNetX MNXR96089.
- L-Aspartate + NADP+ -> 2 H+ + Iminoaspartate + NADPH in the cytosol. L-aspartate oxidase (EC 1.4.1.21), encoded by CLOINNGCF_964248195_20915. Rhea 42444, 42445; KEGG R07407; MetaNetX MNXR96090.
- H+ + Nicotinate + 5-Phospho-alpha-D-ribose 1-diphosphate <-> Nicotinate D-ribonucleotide + Diphosphate in the cytosol. NAPRTase (rev) (EC 2.4.2.11), encoded by CLOINNGCF_964248195_07070. Rhea 13393, 13394; MetaNetX MNXR101910.